# Cardiolipin Biosynthesis CL(10:0/14:0/20:1(13Z)/24:1(9Z)) (PW004222)

Organism: Saccharomyces cerevisiae S288C
Source: YMDB

## Reactions of these enzymes among the pathway's metabolites
1. PA(10:0/14:0) + Hydrogen Ion + Cytidine triphosphate => Pyrophosphate + CDP-DG(10:0/14:0); enzyme: Phosphatidate cytidylyltransferase (CDS1), Phosphatidate cytidylyltransferase, mitochondrial (TAM41)
2. CDP-DG(10:0/14:0) + Glycerol 3-phosphate => PGP(16:0/16:0) + Hydrogen Ion + Cytidine monophosphate; enzyme: CDP-diacylglycerol--glycerol-3-phosphate 3-phosphatidyltransferase (PGS1)
3. PGP(16:0/16:0) + water => phosphate + PG(16:0/16:0); enzyme: Phosphatidylglycerophosphatase GEP4, mitochondrial (GEP4)
4. PG(16:0/16:0) + CDP-DG(20:1(13Z)/24:1(9Z)) => Cytidine monophosphate + Hydrogen Ion + CL(10:0/14:0/20:1(13Z)/24:1(9Z)); enzyme: Cardiolipin synthase (CRD1)
5. CL(10:0/14:0/20:1(13Z)/24:1(9Z)) => 1-MLCL(0:0/10:0/14:0/20:1(13Z)); enzyme: Cld1p (N1P9W4)
6. 2-MLCL(16:0/16:0/16:0/0:0) => CL(10:0/14:0/20:1(13Z)/24:1(9Z)); enzyme: Taz1p (N1NWI7)

## Proteins
Probable 1-acyl-sn-glycerol-3-phosphate acyltransferase (SLC1, YDL052C, P33333); Glycerol-3-phosphate O-acyltransferase 1 (GPT1, YBL011W, P32784); Glycerol-3-phosphate O-acyltransferase 2 (GPT2, YKR067W, P36148); Lysophospholipid acyltransferase (ALE1, YOR175C, Q08548); CDP-diacylglycerol--glycerol-3-phosphate 3-phosphatidyltransferase (PGS1, YCL004W, P25578); Phosphatidate cytidylyltransferase (CDS1, YBR029C, P38221); Cardiolipin synthase (CRD1, YDL142C, Q07560); Lipase 5 (TGL5, YOR081C, Q12043); Lipase 4 (TGL4, YKR089C, P36165); Phosphatidylglycerophosphatase GEP4, mitochondrial (GEP4, YHR100C, P38812); Taz1p (N1NWI7); Cld1p (N1P9W4); Mitochondrial distribution and morphology protein 35 (MDM35, YKL053C-A, O60200); Mitochondrial distribution and morphology protein 10 (MDM10, YAL010C, P18409); Maintenance of mitochondrial morphology protein 1 (MMM1, YLL006W, P41800); Mitochondrial distribution and morphology protein 34 (MDM34, YGL219C, P53083); Phosphatidate cytidylyltransferase, mitochondrial (TAM41, YGR046W, P53230); Protein UPS1, mitochondrial (UPS1, YLR193C, Q05776); Lysophosphatidic acid:oleoyl-CoA acyltransferase 1 (LOA1, YPR139C, Q06508); Mitochondrial distribution and morphology protein 12 (MDM12, YOL009C, Q92328)

## Metabolites
Coenzyme A; Glycerol 3-phosphate; Pyrophosphate; LPA(16:0/0:0); Cytidine triphosphate; Palmityl-CoA; Dihydroxyacetone phosphate; Cytidine monophosphate; NADPH; NADP; hexadec-2-enoyl-CoA; palmitoyl-CoA; hydron; water; phosphate; PA(16:0/16:1(9Z)); CL(10:0/14:0/20:1(13Z)/24:1(9Z)); 1-MLCL(0:0/10:0/14:0/20:1(13Z)); 2-MLCL(16:0/16:0/16:0/0:0); CDP-DG(10:0/14:0); CDP-DG(20:1(13Z)/24:1(9Z)); PA(10:0/14:0); PGP(16:0/16:0); PG(16:0/16:0); Glycerone phosphate